Branched-Chain Amino Acid Biosynthesis in Sinorhizobium meliloti 1021
Subsystem of Sinorhizobium meliloti 1021 SEED model (ModelSEED/ProjectNotebooks), a genome-scale metabolic model of Sinorhizobium meliloti 1021. It holds 13 reactions and 11 genes.

1. L-threonine ammonia-lyase (rxn00737), EC 4.3.1.19
   L-Threonine => NH3 + 2-Oxobutyrate  (cytosol)
   Genes: (peg.1030) or (peg.2922) or (peg.5053)

2. (S)-2-Aceto-2-hydroxybutanoate pyruvate-lyase (carboxylating) (rxn03194), EC 2.2.1.6
   2-Oxobutyrate + 2-Hydroxyethyl-ThPP <=> TPP + 2-Aceto-2-hydroxybutanoate  (cytosol)
   Genes: peg.3407 and peg.3408

3. 2-Acetolactate pyruvate-lyase (carboxylating) (rxn02185), EC 2.2.1.6
   TPP + ALCTT <=> Pyruvate + 2-Hydroxyethyl-ThPP  (cytosol)
   Genes: peg.3407 and peg.3408

4. (S)-2-Aceto-2-hydroxybutanoate:NADP+ oxidoreductase (isomerizing) (rxn03436), EC 1.1.1.86
   2-Aceto-2-hydroxybutanoate <=> (R)-3-Hydroxy-3-methyl-2-oxopentanoate  (cytosol)
   Genes: peg.3362

5. (R)-2,3-Dihydroxy-3-methylpentanoate:NADP+ oxidoreductase (rxn03435), EC 1.1.1.86
   NADP + 2,3-Dihydroxy-3-methylvalerate <=> NADPH + H+ + (R)-3-Hydroxy-3-methyl-2-oxopentanoate  (cytosol)
   Genes: peg.3362

6. (R)-2,3-Dihydroxy-3-methylbutanoate:NADP+ oxidoreductase (rxn03068), EC 1.1.1.86
   NADP + 2,3-Dihydroxy-isovalerate <=> NADPH + H+ + 2-Oxo-3-hydroxyisovalerate  (cytosol)
   Genes: peg.3362

7. 2-Acetolactate methylmutase (rxn02187), EC 5.4.99.3
   ALCTT <=> 2-Oxo-3-hydroxyisovalerate  (cytosol)
   Genes: peg.3362

8. 2,3-Dihydroxy-3-methylbutanoate hydro-lyase (rxn00898), EC 4.2.1.9
   2,3-Dihydroxy-isovalerate => H2O + 3-Methyl-2-oxobutanoate  (cytosol)
   Genes: peg.4122

9. 3-Carboxy-3-hydroxy-4-methylpentanoate 3-methyl-2-oxobutanoate-lyase (rxn00902), EC 2.3.3.13
   H2O + Acetyl-CoA + 3-Methyl-2-oxobutanoate => CoA + H+ + 2-Isopropylmalate  (cytosol)
   Genes: peg.3673

10. 2-Isopropylmalate hydro-lyase (rxn02789), EC 4.2.1.33
   2-Isopropylmalate <=> H2O + 2-Isopropylmaleate  (cytosol)
   Genes: (peg.4472) or (peg.4500)

11. 3-Isopropylmalate hydro-lyase (rxn02811), EC 4.2.1.33
   3-Isopropylmalate <=> H2O + 2-Isopropylmaleate  (cytosol)
   Genes: peg.4472 and peg.4500

12. (R)-2,3-Dihydroxy-3-methylpentanoate hydro-lyase (rxn03437), EC 4.2.1.9
   2,3-Dihydroxy-3-methylvalerate => H2O + 3MOP  (cytosol)
   Genes: peg.4122

13. 3-Isopropylmalate:NAD+ oxidoreductase (rxn03062), EC 1.1.1.85
   NAD + 3-Isopropylmalate <=> NADH + H+ + 2-isopropyl-3-oxosuccinate  (cytosol)
   Genes: peg.4604